One subsystem of ecoli_isobutanol (extrevaro/StrainDesignPipeline), a genome-scale metabolic model of an organism or community that the file does not name: 47 reactions and 39 genes.
The model file names no subsystems; reactions are grouped by the subsystem or pathway that their identifiers have in BiGG, VMH, KEGG or MetaCyc, so a group may be only a fragment of its pathway.

1. acetylornithine deacetylase, EC 3.5.1.14, 3.5.1.16
   H2O + N2 Acetyl L ornithine → Acetate + Ornithine  (cytosol)
   Genes: ECW_m4313

2. ornithine carbamoyltransferase, EC 2.1.3.3
   Ornithine + Carbamoyl_phosphate ⇌ Phosphate + H+ + L_Citrulline  (cytosol)
   Genes: ECW_m4614

3. argininosuccinate synthase, EC 6.3.4.5
   L_Citrulline + ATP + L_Aspartate → H+ + N omega L Arginino succinate + AMP + Diphosphate  (cytosol)
   Genes: ECW_m3444

4. argininosuccinate lyase, EC 4.3.2.1
   N omega L Arginino succinate ⇌ L_Arginine + Fumarate  (cytosol)
   Genes: ECW_m4316

5. arginine decarboxylase, EC 4.1.1.19
   H+ + L_Arginine → CO2 + Agmatine  (cytosol)
   Genes: ECW_m4477

6. agmatinase, EC 3.5.3.11
   H2O + Agmatine → Putrescine + Urea  (cytosol)
   Genes: ECW_m3196

7. Putrescine Transaminase, EC 2.6.1.29, 2.6.1.82
   Putrescine + 2_Oxoglutarate → L_Glutamate + 4_Aminobutanal  (cytosol)
   Genes: ECW_m3340

8. Aminobutyraldehyde dehydrogenase, EC 1.2.1.-, 1.2.1.19, 1.2.1.3
   H2O + 4_Aminobutanal + Nicotinamide adenine dinucleotide → 2 H+ + 4_Aminobutanoate + Nicotinamide adenine dinucleotide reduced  (cytosol)
   Genes: ECW_m1572

9. 4 aminobutyrate transaminase, EC 2.6.1.19
   4_Aminobutanoate + 2_Oxoglutarate → L_Glutamate + Succinic_semialdehyde  (cytosol)
   Genes: ECW_m2859 or ECW_m1398

10. N acetylglutamate synthase, EC 2.3.1.1
   L_Glutamate + Acetyl_CoA → H+ + Coenzyme_A + N Acetyl L glutamate  (cytosol)
   Genes: ECW_m3060

11. acetylglutamate kinase, EC 2.7.2.8
   ATP + N Acetyl L glutamate → ADP + N Acetyl L glutamyl 5 phosphate  (cytosol)
   Genes: ECW_m4315

12. N acetyl g glutamyl phosphate reductase, EC 1.2.1.38
   Phosphate + N Acetyl L glutamate 5 semialdehyde + Nicotinamide adenine dinucleotide phosphate ⇌ H+ + Nicotinamide adenine dinucleotide phosphate reduced + N Acetyl L glutamyl 5 phosphate  (cytosol)
   Genes: ECW_m4314

13. acetylornithine transaminase, EC 2.6.1.11
   2_Oxoglutarate + N2 Acetyl L ornithine ⇌ N Acetyl L glutamate 5 semialdehyde + L_Glutamate  (cytosol)
   Genes: ECW_m3615 or ECW_m1917

14. N acetylornithine deacetylase
   H2O + N Acetyl L glutamate 5 semialdehyde → Acetate + L Glutamate 5 semialdehyde  (cytosol)
   Genes: ECW_m4313

15. L glutamate 5 semialdehyde dehydratase spontaneous
   L Glutamate 5 semialdehyde → H+ + H2O + 1 Pyrroline 5 carboxylate  (cytosol)
   Genes: none (spontaneous)

16. 1 pyrroline 5 carboxylate dehydrogenase, EC 1.2.1.88, 1.5.1.12
   2 H2O + 1 Pyrroline 5 carboxylate + Nicotinamide adenine dinucleotide → H+ + L_Glutamate + Nicotinamide adenine dinucleotide reduced  (cytosol)
   Genes: ECW_m1124

17. glutamate 5 kinase, EC 2.7.2.11
   L_Glutamate + ATP → ADP + L Glutamate 5 phosphate  (cytosol)
   Genes: ECW_m0356

18. glutamate 5 semialdehyde dehydrogenase, EC 1.2.1.41
   H+ + Nicotinamide adenine dinucleotide phosphate reduced + L Glutamate 5 phosphate → L Glutamate 5 semialdehyde + Phosphate + Nicotinamide adenine dinucleotide phosphate  (cytosol)
   Genes: ECW_m0357

19. 2 keto 4 methylthiobutyrate transamination, EC 2.6.1.5, 2.6.1.57
   L_Glutamate + 2 keto 4 methylthiobutyrate → L_Methionine + 2_Oxoglutarate  (cytosol)

20. Succinylornithine transaminase, EC 2.6.1.81
   N2 Succinyl L ornithine + 2_Oxoglutarate → N2 Succinyl L glutamate 5 semialdehyde + L_Glutamate  (cytosol)
   Genes: ECW_m1917

21. Succinylglutamic semialdehyde dehydrogenase, EC 1.2.1.71
   H2O + N2 Succinyl L glutamate 5 semialdehyde + Nicotinamide adenine dinucleotide → N2 Succinyl L glutamate + 2 H+ + Nicotinamide adenine dinucleotide reduced  (cytosol)
   Genes: ECW_m1915

22. Succinylglutamate desuccinylase, EC 3.5.1.96
   N2 Succinyl L glutamate + H2O → L_Glutamate + Succinate  (cytosol)
   Genes: ECW_m1913

23. pyrroline 5 carboxylate reductase, EC 1.5.1.2
   2 H+ + 1 Pyrroline 5 carboxylate + Nicotinamide adenine dinucleotide phosphate reduced → L_Proline + Nicotinamide adenine dinucleotide phosphate  (cytosol)
   Genes: ECW_m0456

24. Proline dehydrogenase, EC 1.5.-.-, 1.5.99.8
   Flavin adenine dinucleotide oxidized + L_Proline → H+ + 1 Pyrroline 5 carboxylate + Flavin adenine dinucleotide reduced  (cytosol)
   Genes: ECW_m1124

25. Proline dehydrogenase (q8)
   Ubiquinone_8 + L_Proline → H+ + Ubiquinol_8 + 1 Pyrroline 5 carboxylate  (cytosol)
   Genes: ECW_m1124

26. Gamma-hydroxybutyrate dehydrogenase (NADH), EC 1.1.1.61
   H+ + Nicotinamide adenine dinucleotide reduced + Succinic_semialdehyde ⇌ Gamma-hydroxybutyrate + Nicotinamide adenine dinucleotide  (cytosol)
   Genes: ECW_m4186

27. succinate semialdehyde dehydrogenase NAD, EC 1.2.1.16, 1.2.1.24
   H2O + Succinic_semialdehyde + Nicotinamide adenine dinucleotide → 2 H+ + Succinate + Nicotinamide adenine dinucleotide reduced  (cytosol)

28. succinate semialdehyde dehydrogenase NADP, EC 1.2.1.16, 1.2.1.79
   H2O + Succinic_semialdehyde + Nicotinamide adenine dinucleotide phosphate → 2 H+ + Nicotinamide adenine dinucleotide phosphate reduced + Succinate  (cytosol)
   Genes: ECW_m2858

29. spermidine synthase, EC 2.5.1.16
   Putrescine + S_Adenosylmethioninamine → H+ + 5_Methylthioadenosine + Spermidine  (cytosol)
   Genes: ECW_m0118

30. methylthioadenosine nucleosidase, EC 3.2.2.16, 3.2.2.9
   H2O + 5_Methylthioadenosine → Adenine + 5 Methylthio D ribose  (cytosol)
   Genes: ECW_m0156

31. 5 methylthioribose kinase, EC 2.7.1.100
   5 Methylthio D ribose + ATP → ADP + H+ + 5 Methylthio 5 deoxy D ribose 1 phosphate  (cytosol)

32. 5 methylthioribose 1 phosphate isomerase, EC 5.3.1.23
   5 Methylthio 5 deoxy D ribose 1 phosphate ⇌ 5 Methylthio 5 deoxy D ribulose 1 phosphate  (cytosol)

33. 5 Methylthio 5 deoxy D ribulose 1 phosphate dehydratase, EC 4.2.1.109
   5 Methylthio 5 deoxy D ribulose 1 phosphate → H2O + 2 3 diketo 5 methylthio 1 phosphopentane  (cytosol)

34. 2 3 diketo 5 methylthio 1 phosphopentane degradation reaction
   H2O + 2 3 diketo 5 methylthio 1 phosphopentane + O2 → Phosphate + 2 H+ + 2 keto 4 methylthiobutyrate + Formate  (cytosol)

35. 2 3 diketo 5 methylthio 1 phosphopentane degradation reaction
   3 H2O + 2 3 diketo 5 methylthio 1 phosphopentane + 2 Nicotinamide adenine dinucleotide → Phosphate + 4 H+ + 2 keto 4 methylthiobutyrate + Formate + 2 Nicotinamide adenine dinucleotide reduced  (cytosol)

36. Glutathionylspermidine synthetase, EC 6.3.1.8, 6.3.1.9
   Reduced_glutathione + Spermidine + ATP → ADP + Phosphate + H+ + Glutathionylspermidine  (cytosol)
   Genes: ECW_m3262

37. Glutathionylspermidine amidase, EC 3.5.1.-, 3.5.1.78
   H2O + Glutathionylspermidine → Reduced_glutathione + Spermidine  (cytosol)
   Genes: ECW_m3262

38. Spermidine acetyltransferase, EC 2.3.1.57
   Spermidine + Acetyl_CoA → H+ + N1_Acetylspermidine + Coenzyme_A  (cytosol)
   Genes: ECW_m1749

39. Spermidine acetyltransferase N8, EC 2.3.1.57, 2.6.1.29
   Spermidine + Acetyl_CoA → H+ + N8_Acetylspermidine + Coenzyme_A  (cytosol)
   Genes: ECW_m1749

40. Arginine succinyltransferase, EC 2.3.1.109
   L_Arginine + Succinyl_CoA → H+ + Coenzyme_A + N2 Succinyl L arginine  (cytosol)
   Genes: ECW_m1916

41. Succinylarginine dihydrolase, EC 3.5.3.23
   2 H+ + 2 H2O + N2 Succinyl L arginine → N2 Succinyl L ornithine + 2 Ammonium + CO2  (cytosol)
   Genes: ECW_m1914

42. Ornithine Decarboxylase, EC 4.1.1.17
   H+ + Ornithine → Putrescine + CO2  (cytosol)
   Genes: ECW_m3223 or ECW_m0743

43. adenosylmethionine decarboxylase, EC 4.1.1.50
   S Adenosyl L methionine + H+ → S_Adenosylmethioninamine + CO2  (cytosol)
   Genes: ECW_m0117

44. Aminopropylcadaverine synthase, EC 2.5.1, 2.5.1.16
   1 5 Diaminopentane + S_Adenosylmethioninamine → H+ + 5_Methylthioadenosine + N-3-aminopropyl-1,5-diaminopentane  (cytosol)
   Genes: ECW_m0118

45. aminopeptidase pro gly
   H2O + L_Prolinylglycine → Glycine + L_Proline  (cytosol)
   Genes: ECW_m2749 or ECW_m4620 or ECW_m0351 or ECW_m1042

46. arginine decarboxylase, EC 4.1.1.19
   H+ + L_Arginine → CO2 + Agmatine  (periplasm)
   Genes: ECW_m3198

47. carbamoyl phosphate synthase glutamine hydrolysing, EC 6.3.5.5
   H2O + L_Glutamine + Bicarbonate + 2 ATP → 2 ADP + Phosphate + 2 H+ + L_Glutamate + Carbamoyl_phosphate  (cytosol)
   Genes: ECW_m0031 and ECW_m0032

Subsystem: Arginine and proline metabolism